Polyketide sugar unit biosynthesis in Methanocaldococcus vulcanius (strain ATCC 700851 / DSM 12094 / M7)
Subsystem of Path2Models BMID000000140852, a genome-scale metabolic model of Methanocaldococcus vulcanius (strain ATCC 700851 / DSM 12094 / M7). It holds 1 reaction and 1 gene.
The model assigns no subsystems; reactions are grouped by the KEGG pathway of their KEGG reaction, so a group may be only a fragment of its pathway. Arrows are two-way because the pipeline did not curate directions.

- H2O + dTDP-4-dehydro-6-deoxy-alpha-D-glucose <=> dTDP-alpha-D-glucose in the intracellular. dTDPglucose 4,6-hydro-lyase (EC 4.2.1.46), encoded by METVU_RS00315 [Metvu_0066].